Lactobacillus crispatus strain UMNLC12 (Tjmoutinho/Lactobacillus): Glycolysis / Gluconeogenesis
Organism: Lactobacillus crispatus
17 reactions and 23 genes.
The model file names no subsystems; reactions are grouped by the subsystem or pathway that their identifiers have in BiGG, VMH, KEGG or MetaCyc, so a group may be only a fragment of its pathway.

1. ATP:oxaloacetate carboxy-lyase (transphosphorylating;phosphoenolpyruvate-forming), EC 4.1.1.49
   ATP + Oxaloacetate → ADP + CO2 + Phosphoenolpyruvate  (cytosol)
   Genes: 47770__SBML_DOTNSBML_DOT__peg_._1816

2. ITP:oxaloacetate carboxy-lyase (adding ITP; phosphoenolpyruvate-forming), EC 4.1.1.32
   Oxaloacetate + ITP ⇌ CO2 + Phosphoenolpyruvate + IDP  (cytosol)
   Genes: 47770__SBML_DOTNSBML_DOT__peg_._1701

3. ATP:pyruvate 2-O-phosphotransferase, EC 2.7.1.40
   ATP + Pyruvate ⇌ ADP + Phosphoenolpyruvate + H+  (cytosol)
   Genes: 47770__SBML_DOTNSBML_DOT__peg_._1720

4. 2-phospho-D-glycerate hydro-lyase (phosphoenolpyruvate-forming), EC 4.2.1.11
   2-Phospho-D-glycerate ⇌ H2O + Phosphoenolpyruvate  (cytosol)
   Genes: 47770__SBML_DOTNSBML_DOT__peg_._1462

5. Salicin 6-phosphate glucohydrolase, EC 3.2.1.86
   H2O + Salicin-6P → beta-D-Glucose 6-phosphate + Saligenin  (cytosol)
   Genes: (47770__SBML_DOTNSBML_DOT__peg_._1466 or 47770__SBML_DOTNSBML_DOT__peg_._1471 or 47770__SBML_DOTNSBML_DOT__peg_._1477 or 47770__SBML_DOTNSBML_DOT__peg_._1478 or 47770__SBML_DOTNSBML_DOT__peg_._2092 or 47770__SBML_DOTNSBML_DOT__peg_._304 or 47770__SBML_DOTNSBML_DOT__peg_._806) or (47770__SBML_DOTNSBML_DOT__peg_._1466 or 47770__SBML_DOTNSBML_DOT__peg_._1471 or 47770__SBML_DOTNSBML_DOT__peg_._1477 or 47770__SBML_DOTNSBML_DOT__peg_._1478 or 47770__SBML_DOTNSBML_DOT__peg_._2092 or 47770__SBML_DOTNSBML_DOT__peg_._304 or 47770__SBML_DOTNSBML_DOT__peg_._806)

6. beta-D-Glucose 6-phosphate ketol-isomerase, EC 5.3.1.9
   beta-D-Glucose 6-phosphate ⇌ D-fructose-6-phosphate  (cytosol)
   Genes: 47770__SBML_DOTNSBML_DOT__peg_._830

7. alpha-D-Glucose 6-phosphate ketol-isomerase, EC 5.1.3.15, 5.3.1.9
   D-glucose-6-phosphate ⇌ beta-D-Glucose 6-phosphate  (cytosol)
   Genes: 47770__SBML_DOTNSBML_DOT__peg_._830

8. D-Glyceraldehyde-3-phosphate:NAD+ oxidoreductase(phosphorylating), EC 1.2.1.12, 1.2.1.59
   NAD + Phosphate + Glyceraldehyde3-phosphate ⇌ NADH + H+ + 1,3-Bisphospho-D-glycerate  (cytosol)
   Genes: 47770__SBML_DOTNSBML_DOT__peg_._782

9. ATP:3-phospho-D-glycerate 1-phosphotransferase, EC 2.7.2.3
   ATP + 3-Phosphoglycerate ⇌ ADP + 1,3-Bisphospho-D-glycerate  (cytosol)
   Genes: 47770__SBML_DOTNSBML_DOT__peg_._783

10. GTP:oxaloacetate carboxy-lyase (adding GTP;phosphoenolpyruvate-forming), EC 4.1.1.32
   Oxaloacetate + GTP → CO2 + GDP + Phosphoenolpyruvate  (cytosol)
   Genes: 47770__SBML_DOTNSBML_DOT__peg_._1701

11. (S)-Lactate:NAD+ oxidoreductase, EC 1.1.1.27
   NAD + L-Lactate ⇌ NADH + Pyruvate + H+  (cytosol)
   Genes: (47770__SBML_DOTNSBML_DOT__peg_._1387 or 47770__SBML_DOTNSBML_DOT__peg_._264 or 47770__SBML_DOTNSBML_DOT__peg_._670) or (47770__SBML_DOTNSBML_DOT__peg_._1387 or 47770__SBML_DOTNSBML_DOT__peg_._264 or 47770__SBML_DOTNSBML_DOT__peg_._670)

12. D-glyceraldehyde-3-phosphate aldose-ketose-isomerase, EC 5.3.1.1
   Glyceraldehyde3-phosphate ⇌ Glycerone-phosphate  (cytosol)
   Genes: 47770__SBML_DOTNSBML_DOT__peg_._784

13. Arbutin 6-phosphate glucohydrolase, EC 3.2.1.86
   H2O + Arbutin-6P → Quinol + beta-D-Glucose 6-phosphate  (cytosol)
   Genes: (47770__SBML_DOTNSBML_DOT__peg_._1466 or 47770__SBML_DOTNSBML_DOT__peg_._1471 or 47770__SBML_DOTNSBML_DOT__peg_._1477 or 47770__SBML_DOTNSBML_DOT__peg_._1478 or 47770__SBML_DOTNSBML_DOT__peg_._2092 or 47770__SBML_DOTNSBML_DOT__peg_._304 or 47770__SBML_DOTNSBML_DOT__peg_._806) or (47770__SBML_DOTNSBML_DOT__peg_._1466 or 47770__SBML_DOTNSBML_DOT__peg_._1471 or 47770__SBML_DOTNSBML_DOT__peg_._1477 or 47770__SBML_DOTNSBML_DOT__peg_._1478 or 47770__SBML_DOTNSBML_DOT__peg_._2092 or 47770__SBML_DOTNSBML_DOT__peg_._304 or 47770__SBML_DOTNSBML_DOT__peg_._806)

14. 2-Phospho-D-glycerate 2,3-phosphomutase, EC 5.4.2.1, 5.4.2.11, 5.4.2.12
   2-Phospho-D-glycerate ⇌ 3-Phosphoglycerate  (cytosol)
   Genes: 47770__SBML_DOTNSBML_DOT__peg_._2039 or 47770__SBML_DOTNSBML_DOT__peg_._607

15. Ethanol:NAD+ oxidoreductase, EC 1.1.1.1, 1.1.1.71
   NAD + Ethanol ⇌ NADH + H+ + Acetaldehyde  (cytosol)
   Genes: 47770__SBML_DOTNSBML_DOT__peg_._1167 or 47770__SBML_DOTNSBML_DOT__peg_._1167

16. alpha-D-Glucose 1-phosphate 1,6-phosphomutase, EC 5.4.2.2, 5.4.2.5
   Glucose-1-phosphate ⇌ D-glucose-6-phosphate  (cytosol)
   Genes: 47770__SBML_DOTNSBML_DOT__peg_._983

17. D-glucose 1-epimerase, EC 5.1.3.3
   D-Glucose ⇌ beta-D-Glucose  (cytosol)
   Genes: 47770__SBML_DOTNSBML_DOT__peg_._8

Genes: 47770__SBML_DOTNSBML_DOT__peg_._1816, 47770__SBML_DOTNSBML_DOT__peg_._1701, 47770__SBML_DOTNSBML_DOT__peg_._1720, 47770__SBML_DOTNSBML_DOT__peg_._1466, 47770__SBML_DOTNSBML_DOT__peg_._1471, 47770__SBML_DOTNSBML_DOT__peg_._1477, 47770__SBML_DOTNSBML_DOT__peg_._1478, 47770__SBML_DOTNSBML_DOT__peg_._2092, 47770__SBML_DOTNSBML_DOT__peg_._304, 47770__SBML_DOTNSBML_DOT__peg_._806, 47770__SBML_DOTNSBML_DOT__peg_._782, 47770__SBML_DOTNSBML_DOT__peg_._830, 47770__SBML_DOTNSBML_DOT__peg_._1387, 47770__SBML_DOTNSBML_DOT__peg_._264, 47770__SBML_DOTNSBML_DOT__peg_._670, 47770__SBML_DOTNSBML_DOT__peg_._784, 47770__SBML_DOTNSBML_DOT__peg_._783, 47770__SBML_DOTNSBML_DOT__peg_._2039, 47770__SBML_DOTNSBML_DOT__peg_._607, 47770__SBML_DOTNSBML_DOT__peg_._1167, 47770__SBML_DOTNSBML_DOT__peg_._1462, 47770__SBML_DOTNSBML_DOT__peg_._983, 47770__SBML_DOTNSBML_DOT__peg_._8